# Metabolic pathways - Maridesulfovibrio salexigens (part 3 of 6)
KEGG pathway dsa01100
Organism: Maridesulfovibrio salexigens (Prokaryotes > Bacteria > Thermodesulfobacteriota > Maridesulfovibrio)
Genes are placed on KEGG's reference pathway by orthology. The organism may not use every step.

[Lysine biosynthesis, succinyl-DAP pathway, aspartate => lysine (module M00016, partly present)]
(7) N-Succinyl-LL-2,6-diaminoheptanedioate <=> LL-2,6-Diaminoheptanedioate. N-Succinyl-LL-2,6-diaminoheptanedioate + H2O <=> Succinate + LL-2,6-Diaminoheptanedioate (R02734, EC 3.5.1.18). Catalysed by succinyl-diaminopimelate desuccinylase: Desal_1598.
(8) LL-2,6-Diaminoheptanedioate <=> meso-2,6-Diaminoheptanedioate. Reaction R02735 (Desal_3708), as in step 6 of module M00527.
(9) meso-2,6-Diaminoheptanedioate <=> L-Lysine. Reaction R00451 (Desal_1960), as in step 7 of module M00527.

[Pimeloyl-ACP biosynthesis, BioC-BioH pathway, malonyl-ACP => pimeloyl-ACP (module M00572, partly present)]
(1) Malonyl-[acyl-carrier protein] <=> Malonyl-[acp] methyl ester. S-Adenosyl-L-methionine + Malonyl-[acyl-carrier protein] <=> S-Adenosyl-L-homocysteine + Malonyl-[acp] methyl ester (R09543, EC 2.1.1.197). Catalysed by malonyl-CoA O-methyltransferase: Desal_1449.
(2) Malonyl-[acp] methyl ester <=> 3-Ketoglutaryl-[acp] methyl ester. Malonyl-[acp] methyl ester + Malonyl-[acyl-carrier protein] <=> 3-Ketoglutaryl-[acp] methyl ester + CO2 + Acyl-carrier protein (R10115, EC 2.3.1.179, 2.3.1.41). Catalysed by 3-oxoacyl-[acyl-carrier-protein] synthase I: Desal_0540; 3-oxoacyl-[acyl-carrier-protein] synthase II: Desal_0523, Desal_0538, Desal_0658.
(3) 3-Ketoglutaryl-[acp] methyl ester <=> 3-Hydroxyglutaryl-[acp] methyl ester. 3-Ketoglutaryl-[acp] methyl ester + NADPH + H+ <=> 3-Hydroxyglutaryl-[acp] methyl ester + NADP+ (R10116, EC 1.1.1.100). Catalysed by 3-oxoacyl-[acyl-carrier protein] reductase: Desal_0541, Desal_0576, Desal_0660, Desal_1839.
(4) 3-Hydroxyglutaryl-[acp] methyl ester <=> Enoylglutaryl-[acp] methyl ester. 3-Hydroxyglutaryl-[acp] methyl ester <=> Enoylglutaryl-[acp] methyl ester + H2O (R10117, EC 4.2.1.59). Catalysed by 3-hydroxyacyl-[acyl-carrier-protein] dehydratase: Desal_0529, Desal_2521.
(5) Enoylglutaryl-[acp] methyl ester <=> Glutaryl-[acp] methyl ester. Enoylglutaryl-[acp] methyl ester + NADPH + H+ <=> Glutaryl-[acp] methyl ester + NADP+ (R10118, EC 1.3.1.10). Catalysed by enoyl-[acyl-carrier protein] reductase I: Desal_2022.
(6) Glutaryl-[acp] methyl ester <=> 3-Ketopimeloyl-[acp] methyl ester. Glutaryl-[acp] methyl ester + Malonyl-[acyl-carrier protein] <=> 3-Ketopimeloyl-[acp] methyl ester + CO2 + Acyl-carrier protein (R10119, EC 2.3.1.179, 2.3.1.41). Catalysed by 3-oxoacyl-[acyl-carrier-protein] synthase I: Desal_0540; 3-oxoacyl-[acyl-carrier-protein] synthase II: Desal_0523, Desal_0538, Desal_0658.
(7) 3-Ketopimeloyl-[acp] methyl ester <=> 3-Hydroxypimeloyl-[acp] methyl ester. 3-Ketopimeloyl-[acp] methyl ester + NADPH + H+ <=> 3-Hydroxypimeloyl-[acp] methyl ester + NADP+ (R10120, EC 1.1.1.100). Catalysed by 3-oxoacyl-[acyl-carrier protein] reductase: Desal_0541, Desal_0576, Desal_0660, Desal_1839.
(8) 3-Hydroxypimeloyl-[acp] methyl ester <=> Enoylpimeloyl-[acp] methyl ester. 3-Hydroxypimeloyl-[acp] methyl ester <=> Enoylpimeloyl-[acp] methyl ester + H2O (R10121, EC 4.2.1.59). Catalysed by 3-hydroxyacyl-[acyl-carrier-protein] dehydratase: Desal_0529, Desal_2521.
(9) Enoylpimeloyl-[acp] methyl ester <=> Pimeloyl-[acyl-carrier protein] methyl ester. Enoylpimeloyl-[acp] methyl ester + NADPH + H+ <=> Pimeloyl-[acyl-carrier protein] methyl ester + NADP+ (R10122, EC 1.3.1.10). Catalysed by enoyl-[acyl-carrier protein] reductase I: Desal_2022.
(10) Pimeloyl-[acyl-carrier protein] methyl ester <=> Pimeloyl-[acyl-carrier protein]. Reaction R09725. No gene is listed for this step.

[Riboflavin biosynthesis, plants and bacteria, GTP => riboflavin/FMN/FAD (module M00125, partly present)]
(1) GTP <=> 2,5-Diamino-6-(5-phospho-D-ribosylamino)pyrimidin-4(3H)-one. GTP + 4 H2O <=> Formate + 2,5-Diamino-6-(5-phospho-D-ribosylamino)pyrimidin-4(3H)-one + 2 Orthophosphate (R00425, EC 3.5.4.25). Catalysed by 3,4-dihydroxy 2-butanone 4-phosphate synthase / GTP cyclohydrolase II: Desal_0653.
(2) 2,5-Diamino-6-(5-phospho-D-ribosylamino)pyrimidin-4(3H)-one <=> 5-Amino-6-(5'-phosphoribosylamino)uracil. 2,5-Diamino-6-(5-phospho-D-ribosylamino)pyrimidin-4(3H)-one + H2O <=> 5-Amino-6-(5'-phosphoribosylamino)uracil + Ammonia (R03459, EC 3.5.4.26). Catalysed by diaminohydroxyphosphoribosylaminopyrimidine deaminase / 5-amino-6-(5-phosphoribosylamino)uracil reductase: Desal_0655.
(3) 5-Amino-6-(5'-phosphoribosylamino)uracil <=> 5-Amino-6-(5'-phospho-D-ribitylamino)uracil. 5-Amino-6-(5'-phospho-D-ribitylamino)uracil + NADP+ <=> 5-Amino-6-(5'-phosphoribosylamino)uracil + NADPH + H+ (R03458, EC 1.1.1.193). Catalysed by diaminohydroxyphosphoribosylaminopyrimidine deaminase / 5-amino-6-(5-phosphoribosylamino)uracil reductase: Desal_0655.
(4) 5-Amino-6-(5'-phospho-D-ribitylamino)uracil <=> 5-Amino-6-(1-D-ribitylamino)uracil. Reaction R07280. No gene is listed for this step.
(5) New starting compound: D-Ribulose 5-phosphate <=> L-3,4-Dihydroxybutan-2-one 4-phosphate. D-Ribulose 5-phosphate <=> L-3,4-Dihydroxybutan-2-one 4-phosphate + Formate (R07281, EC 4.1.99.12). Catalysed by 3,4-dihydroxy 2-butanone 4-phosphate synthase: Desal_2097; 3,4-dihydroxy 2-butanone 4-phosphate synthase / GTP cyclohydrolase II: Desal_0653.
(6) 5-Amino-6-(1-D-ribitylamino)uracil + L-3,4-Dihydroxybutan-2-one 4-phosphate <=> 6,7-Dimethyl-8-(D-ribityl)lumazine. 5-Amino-6-(1-D-ribitylamino)uracil + L-3,4-Dihydroxybutan-2-one 4-phosphate <=> 6,7-Dimethyl-8-(D-ribityl)lumazine + 2 H2O + Orthophosphate (R04457, EC 2.5.1.78). Catalysed by 6,7-dimethyl-8-ribityllumazine synthase: Desal_0652.
(7) 6,7-Dimethyl-8-(D-ribityl)lumazine <=> Riboflavin. 2 6,7-Dimethyl-8-(D-ribityl)lumazine <=> Riboflavin + 5-Amino-6-(1-D-ribitylamino)uracil (R00066, EC 2.5.1.9). Catalysed by riboflavin synthase: Desal_0654.
(8) Riboflavin <=> FMN. ATP + Riboflavin <=> ADP + FMN (R00549, EC 2.7.1.26). Catalysed by riboflavin kinase / FMN adenylyltransferase: Desal_2931.
(9) FMN <=> FAD. ATP + FMN <=> Diphosphate + FAD (R00161, EC 2.7.7.2). Catalysed by riboflavin kinase / FMN adenylyltransferase: Desal_2931.

[Histidine biosynthesis, PRPP => histidine (module M00026, partly present)]
(1) 5-Phospho-alpha-D-ribose 1-diphosphate <=> 1-(5-Phospho-D-ribosyl)-ATP. 1-(5-Phospho-D-ribosyl)-ATP + Diphosphate <=> ATP + 5-Phospho-alpha-D-ribose 1-diphosphate (R01071, EC 2.4.2.17). Catalysed by ATP phosphoribosyltransferase: Desal_3795.
(2) 1-(5-Phospho-D-ribosyl)-ATP <=> Phosphoribosyl-AMP. Reaction R04035. No gene is listed for this step.
(3) Phosphoribosyl-AMP <=> 5-(5-Phospho-D-ribosylaminoformimino)-1-(5-phosphoribosyl)-imidazole-4-carboxamide. Phosphoribosyl-AMP + H2O <=> 5-(5-Phospho-D-ribosylaminoformimino)-1-(5-phosphoribosyl)-imidazole-4-carboxamide (R04037, EC 3.5.4.19). Catalysed by phosphoribosyl-AMP cyclohydrolase: Desal_3796.
(4) 5-(5-Phospho-D-ribosylaminoformimino)-1-(5-phosphoribosyl)-imidazole-4-carboxamide <=> N-(5'-Phospho-D-1'-ribulosylformimino)-5-amino-1-(5''-phospho-D-ribosyl)-4-imidazolecarboxamide (R04640, EC 5.3.1.16). Catalysed by phosphoribosylformimino-5-aminoimidazole carboxamide ribotide isomerase: Desal_1557.
(5) N-(5'-Phospho-D-1'-ribulosylformimino)-5-amino-1-(5''-phospho-D-ribosyl)-4-imidazolecarboxamide <=> D-erythro-1-(Imidazol-4-yl)glycerol 3-phosphate. N-(5'-Phospho-D-1'-ribulosylformimino)-5-amino-1-(5''-phospho-D-ribosyl)-4-imidazolecarboxamide + L-Glutamine <=> D-erythro-1-(Imidazol-4-yl)glycerol 3-phosphate + 1-(5'-Phosphoribosyl)-5-amino-4-imidazolecarboxamide + L-Glutamate (R04558, EC 4.3.2.10). Catalysed by imidazole glycerol-phosphate synthase subunit HisF: Desal_1309; imidazole glycerol-phosphate synthase subunit HisH: Desal_1310.
(6) D-erythro-1-(Imidazol-4-yl)glycerol 3-phosphate <=> 3-(Imidazol-4-yl)-2-oxopropyl phosphate. D-erythro-1-(Imidazol-4-yl)glycerol 3-phosphate <=> 3-(Imidazol-4-yl)-2-oxopropyl phosphate + H2O (R03457, EC 4.2.1.19). Catalysed by imidazoleglycerol-phosphate dehydratase: Desal_1555.
(7) 3-(Imidazol-4-yl)-2-oxopropyl phosphate <=> L-Histidinol phosphate. L-Histidinol phosphate + 2-Oxoglutarate <=> 3-(Imidazol-4-yl)-2-oxopropyl phosphate + L-Glutamate (R03243, EC 2.6.1.9). Catalysed by histidinol-phosphate aminotransferase: Desal_0178, Desal_2940.
(8) L-Histidinol phosphate <=> L-Histidinol. Reaction R03013. No gene is listed for this step.
(9) L-Histidinol <=> L-Histidinal. L-Histidinol + NAD+ <=> L-Histidinal + NADH + H+ (R03012, EC 1.1.1.23). Catalysed by histidinol dehydrogenase: Desal_2020.
(10) L-Histidinal <=> L-Histidine. L-Histidinal + H2O + NAD+ <=> L-Histidine + NADH + H+ (R01163, EC 1.1.1.23). Catalysed by histidinol dehydrogenase: Desal_2020.

[Deoxyribonucleotide biosynthesis, ADP/GDP/CDP/UDP => dATP/dGTP/dCTP/dUTP (module M00053, partly present)]
(1) ADP <=> dADP. dADP + Thioredoxin disulfide + H2O <=> Thioredoxin + ADP (R02017, EC 1.17.4.1). Catalysed by ribonucleoside-diphosphate reductase alpha chain: Desal_0826.
(2) dADP <=> dATP. ATP + dADP <=> ADP + dATP (R01137, EC 2.7.4.6). Catalysed by nucleoside-diphosphate kinase: Desal_1616.
(3) New starting compound: GDP <=> dGDP. dGDP + Thioredoxin disulfide + H2O <=> GDP + Thioredoxin (R02019, EC 1.17.4.1). Catalysed by ribonucleoside-diphosphate reductase alpha chain: Desal_0826.
(4) dGDP <=> dGTP. ATP + dGDP <=> ADP + dGTP (R01857, EC 2.7.4.6). Catalysed by nucleoside-diphosphate kinase: Desal_1616.
(5) New starting compound: CDP <=> dCDP. dCDP + Thioredoxin disulfide + H2O <=> Thioredoxin + CDP (R02024, EC 1.17.4.1). Catalysed by ribonucleoside-diphosphate reductase alpha chain: Desal_0826.
(6) dCDP <=> dCTP. ATP + dCDP <=> ADP + dCTP (R02326, EC 2.7.4.6). Catalysed by nucleoside-diphosphate kinase: Desal_1616.
(7) New starting compound: UDP <=> dUDP. dUDP + Thioredoxin disulfide + H2O <=> Thioredoxin + UDP (R02018, EC 1.17.4.1). Catalysed by ribonucleoside-diphosphate reductase alpha chain: Desal_0826.
(8) dUDP <=> dUTP. ATP + dUDP <=> ADP + dUTP (R02331, EC 2.7.4.6). Catalysed by nucleoside-diphosphate kinase: Desal_1616.

[KDO2-lipid A biosynthesis, Raetz pathway, LpxL-LpxM type (module M00060, partly present)]
(1) UDP-N-acetyl-alpha-D-glucosamine <=> UDP-3-O-(3-hydroxytetradecanoyl)-N-acetylglucosamine. (3R)-3-Hydroxytetradecanoyl-[acyl-carrier protein] + UDP-N-acetyl-alpha-D-glucosamine <=> Acyl-carrier protein + UDP-3-O-(3-hydroxytetradecanoyl)-N-acetylglucosamine (R04567, EC 2.3.1.129). Catalysed by UDP-N-acetylglucosamine acyltransferase: Desal_2520.
(2) UDP-3-O-(3-hydroxytetradecanoyl)-N-acetylglucosamine <=> UDP-3-O-(3-hydroxytetradecanoyl)-D-glucosamine. UDP-3-O-(3-hydroxytetradecanoyl)-N-acetylglucosamine + H2O <=> UDP-3-O-(3-hydroxytetradecanoyl)-D-glucosamine + Acetate (R04587, EC 3.5.1.108). Catalysed by UDP-3-O-[3-hydroxymyristoyl] N-acetylglucosamine deacetylase: Desal_2604.
(3) UDP-3-O-(3-hydroxytetradecanoyl)-D-glucosamine <=> UDP-2,3-bis(3-hydroxytetradecanoyl)glucosamine. UDP-3-O-(3-hydroxytetradecanoyl)-D-glucosamine + (3R)-3-Hydroxytetradecanoyl-[acyl-carrier protein] <=> UDP-2,3-bis(3-hydroxytetradecanoyl)glucosamine + Acyl-carrier protein (R04550, EC 2.3.1.191). Catalysed by UDP-3-O-[3-hydroxymyristoyl] glucosamine N-acyltransferase: Desal_2522.
(4) UDP-2,3-bis(3-hydroxytetradecanoyl)glucosamine <=> Lipid X. UDP-2,3-bis(3-hydroxytetradecanoyl)glucosamine + H2O <=> UMP + Lipid X (R04549, EC 3.6.1.54). Catalysed by UDP-2,3-diacylglucosamine hydrolase: Desal_2519.
(5) UDP-2,3-bis(3-hydroxytetradecanoyl)glucosamine + Lipid X <=> Lipid A disaccharide. UDP-2,3-bis(3-hydroxytetradecanoyl)glucosamine + Lipid X <=> UDP + Lipid A disaccharide (R04606, EC 2.4.1.182). Catalysed by lipid-A-disaccharide synthase: Desal_0987.
(6) Lipid A disaccharide <=> 2,3,2'3'-Tetrakis(3-hydroxytetradecanoyl)-D-glucosaminyl-1,6-beta-D-glucosamine 1,4'-bisphosphate. ATP + Lipid A disaccharide <=> ADP + 2,3,2'3'-Tetrakis(3-hydroxytetradecanoyl)-D-glucosaminyl-1,6-beta-D-glucosamine 1,4'-bisphosphate (R04657, EC 2.7.1.130). Catalysed by tetraacyldisaccharide 4'-kinase: Desal_3115.
(7) 2,3,2'3'-Tetrakis(3-hydroxytetradecanoyl)-D-glucosaminyl-1,6-beta-D-glucosamine 1,4'-bisphosphate <=> 3-Deoxy-D-manno-octulosonyl-lipid IV(A). 2,3,2'3'-Tetrakis(3-hydroxytetradecanoyl)-D-glucosaminyl-1,6-beta-D-glucosamine 1,4'-bisphosphate + CMP-3-deoxy-D-manno-octulosonate <=> 3-Deoxy-D-manno-octulosonyl-lipid IV(A) + CMP (R04658, EC 2.4.99.12). Catalysed by 3-deoxy-D-manno-octulosonic-acid transferase: Desal_0980.
(8) 3-Deoxy-D-manno-octulosonyl-lipid IV(A) <=> KDO2-lipid IVA. 3-Deoxy-D-manno-octulosonyl-lipid IV(A) + CMP-3-deoxy-D-manno-octulosonate <=> KDO2-lipid IVA + CMP (R05074, EC 2.4.99.13). Catalysed by 3-deoxy-D-manno-octulosonic-acid transferase: Desal_0980.
(9) KDO2-lipid IVA <=> Lauroyl-KDO2-lipid IV(A). Reaction R05146. No gene is listed for this step.
(10) Lauroyl-KDO2-lipid IV(A) <=> KDO2-lipid A. Reaction R05075. No gene is listed for this step.

[Cobalamin biosynthesis, cobyrinate a,c-diamide => cobalamin (module M00122, partly present)]
(1) Cob(II)yrinate a,c diamide <=> Adenosyl cobyrinate a,c diamide. Reaction R12184. No gene is listed for this step.
(2) Adenosyl cobyrinate a,c diamide <=> Adenosyl cobyrinate hexaamide. Adenosyl cobyrinate a,c diamide + 4 L-Glutamine + 4 ATP + 4 H2O <=> Adenosyl cobyrinate hexaamide + 4 L-Glutamate + 4 Orthophosphate + 4 ADP (R05225, EC 6.3.5.10). Catalysed by adenosylcobyric acid synthase: Desal_3482.
(3) Adenosyl cobyrinate hexaamide <=> Adenosyl cobinamide. ATP + Adenosyl cobyrinate hexaamide + (R)-1-Aminopropan-2-ol <=> ADP + Orthophosphate + Adenosyl cobinamide (R07302, EC 6.3.1.10). Catalysed by adenosylcobinamide-phosphate synthase: Desal_1613.
(4) Adenosyl cobinamide <=> Adenosyl cobinamide phosphate. Adenosyl cobinamide + ATP <=> Adenosyl cobinamide phosphate + ADP (R05221, EC 2.7.1.156). Catalysed by adenosylcobinamide kinase / adenosylcobinamide-phosphate guanylyltransferase: Desal_2963. Alternatively: Adenosyl cobinamide + GTP <=> Adenosyl cobinamide phosphate + GDP (R06558, EC 2.7.1.156). Catalysed by adenosylcobinamide kinase / adenosylcobinamide-phosphate guanylyltransferase: Desal_2963.
- Alternative to steps 3-4: Adenosyl cobyrinate hexaamide <=> Adenosyl cobinamide phosphate. Adenosyl cobyrinate hexaamide + D-1-Aminopropan-2-ol O-phosphate + ATP <=> Adenosyl cobinamide phosphate + ADP + Orthophosphate (R06529, EC 6.3.1.10). Catalysed by adenosylcobinamide-phosphate synthase: Desal_1613.
(5) Adenosyl cobinamide phosphate <=> Adenosine-GDP-cobinamide. Adenosyl cobinamide phosphate + GTP <=> Adenosine-GDP-cobinamide + Diphosphate (R05222, EC 2.7.7.62). Catalysed by adenosylcobinamide kinase / adenosylcobinamide-phosphate guanylyltransferase: Desal_2963.
(6) New starting compound: Dimethylbenzimidazole <=> N1-(5-Phospho-alpha-D-ribosyl)-5,6-dimethylbenzimidazole. Nicotinate D-ribonucleotide + Dimethylbenzimidazole <=> Nicotinate + N1-(5-Phospho-alpha-D-ribosyl)-5,6-dimethylbenzimidazole + H+ (R04148, EC 2.4.2.21). Catalysed by nicotinate-nucleotide--dimethylbenzimidazole phosphoribosyltransferase: Desal_0639.
(7) N1-(5-Phospho-alpha-D-ribosyl)-5,6-dimethylbenzimidazole <=> alpha-Ribazole. Reaction R04594. No gene is listed for this step.
(8) Adenosine-GDP-cobinamide + alpha-Ribazole <=> Cobamide coenzyme. Cobamide coenzyme + GMP <=> Adenosine-GDP-cobinamide + alpha-Ribazole (R05223, EC 2.7.8.26). Catalysed by adenosylcobinamide-GDP ribazoletransferase: Desal_3687.

[Thiamine biosynthesis, prokaryotes, AIR (+ DXP/tyrosine) => TMP/TPP (module M00127, partly present)]
(1) Sulfur-carrier protein <=> Adenylyl-[sulfur-carrier protein]. Sulfur-carrier protein + ATP <=> Adenylyl-[sulfur-carrier protein] + Diphosphate (R07459, EC 2.7.7.73). Catalysed by sulfur carrier protein ThiS adenylyltransferase: Desal_2650.
(2) Adenylyl-[sulfur-carrier protein] <=> Thiocarboxy-[sulfur-carrier protein]. Reaction R07461. No gene is listed for this step.
(3) New starting compound: L-Tyrosine <=> Iminoglycine. L-Tyrosine + S-Adenosyl-L-methionine + Reduced acceptor <=> Iminoglycine + 4-Cresol + 5'-Deoxyadenosine + L-Methionine + Acceptor (R10246, EC 4.1.99.19). Catalysed by 2-iminoacetate synthase: Desal_0367, Desal_1335, Desal_2649.
(4) 1-Deoxy-D-xylulose 5-phosphate + Iminoglycine + Thiocarboxy-[sulfur-carrier protein] <=> 2-[(2R,5Z)-2-Carboxy-4-methylthiazol-5(2H)-ylidene]ethyl phosphate. 1-Deoxy-D-xylulose 5-phosphate + Iminoglycine + Thiocarboxy-[sulfur-carrier protein] <=> 2-[(2R,5Z)-2-Carboxy-4-methylthiazol-5(2H)-ylidene]ethyl phosphate + Sulfur-carrier protein + 2 H2O (R10247, EC 2.8.1.10). Catalysed by thiazole synthase: Desal_2648.
(5) 2-[(2R,5Z)-2-Carboxy-4-methylthiazol-5(2H)-ylidene]ethyl phosphate <=> 2-(2-Carboxy-4-methylthiazol-5-yl)ethyl phosphate. Reaction R09977. No gene is listed for this step.
(6) New starting compound: Aminoimidazole ribotide <=> 4-Amino-2-methyl-5-(phosphooxymethyl)pyrimidine. Aminoimidazole ribotide + S-Adenosyl-L-methionine <=> 4-Amino-2-methyl-5-(phosphooxymethyl)pyrimidine + 5'-Deoxyadenosine + L-Methionine + Formate + CO (R03472, EC 4.1.99.17). Catalysed by phosphomethylpyrimidine synthase: Desal_2338.
(7) 4-Amino-2-methyl-5-(phosphooxymethyl)pyrimidine <=> 4-Amino-5-hydroxymethyl-2-methylpyrimidine diphosphate. ATP + 4-Amino-2-methyl-5-(phosphooxymethyl)pyrimidine <=> ADP + 4-Amino-5-hydroxymethyl-2-methylpyrimidine diphosphate (R04509, EC 2.7.4.7). Catalysed by hydroxymethylpyrimidine kinase / phosphomethylpyrimidine kinase / thiamine-phosphate diphosphorylase: Desal_1774.
(8) 4-Amino-5-hydroxymethyl-2-methylpyrimidine diphosphate + 2-(2-Carboxy-4-methylthiazol-5-yl)ethyl phosphate <=> Thiamin monophosphate. 4-Amino-5-hydroxymethyl-2-methylpyrimidine diphosphate + 2-(2-Carboxy-4-methylthiazol-5-yl)ethyl phosphate <=> Thiamin monophosphate + Diphosphate + CO2 (R10712, EC 2.5.1.3). Catalysed by thiamine-phosphate pyrophosphorylase: Desal_2651; hydroxymethylpyrimidine kinase / phosphomethylpyrimidine kinase / thiamine-phosphate diphosphorylase: Desal_1774.
(9) Thiamin monophosphate <=> Thiamin diphosphate. ATP + Thiamin monophosphate <=> ADP + Thiamin diphosphate (R00617, EC 2.7.4.16). Catalysed by thiamine-monophosphate kinase: Desal_2336.

[Methionine biosynthesis, aspartate => homoserine => methionine (module M00017, partly present)]
(1) L-Aspartate <=> 4-Phospho-L-aspartate. Reaction R00480 (Desal_1997), as in step 1 of module M00527.
(2) 4-Phospho-L-aspartate <=> L-Aspartate 4-semialdehyde. Reaction R02291 (Desal_2301), as in step 2 of module M00527.
(3) L-Aspartate 4-semialdehyde <=> L-Homoserine. L-Homoserine + NAD+ <=> L-Aspartate 4-semialdehyde + NADH + H+ (R01773, EC 1.1.1.3). Catalysed by homoserine dehydrogenase: Desal_2440. Alternatively: L-Homoserine + NADP+ <=> L-Aspartate 4-semialdehyde + NADPH + H+ (R01775, EC 1.1.1.3). Catalysed by homoserine dehydrogenase: Desal_2440.
(4) L-Homoserine <=> O-Succinyl-L-homoserine. Reaction R01777. No gene is listed for this step.
(5) O-Succinyl-L-homoserine <=> L-Cystathionine. Reaction R03260. No gene is listed for this step.
(6) From the product of step 3: L-Homoserine <=> O-Phospho-L-homoserine. Reaction R01771. No gene is listed for this step.
(7) O-Phospho-L-homoserine <=> L-Cystathionine. Reaction R13363. No gene is listed for this step.
(8) L-Cystathionine <=> L-Homocysteine. L-Cystathionine + H2O <=> L-Homocysteine + Ammonia + Pyruvate (R01286, EC 4.4.1.13). Catalysed by cysteine-S-conjugate beta-lyase: Desal_0808.
(9) L-Homocysteine <=> L-Methionine. 5-Methyltetrahydrofolate + L-Homocysteine <=> Tetrahydrofolate + L-Methionine (R00946, EC 2.1.1.13). Catalysed by 5-methyltetrahydrofolate--homocysteine methyltransferase: Desal_3661. Alternatively: 5-Methyltetrahydropteroyltri-L-glutamate + L-Homocysteine <=> Tetrahydropteroyltri-L-glutamate + L-Methionine (R04405, EC 2.1.1.14). Catalysed by 5-methyltetrahydropteroyltriglutamate--homocysteine methyltransferase: Desal_0813.

[Siroheme biosynthesis, glutamyl-tRNA => siroheme (module M00846, partly present)]
(1) L-Glutamyl-tRNA(Glu) <=> (S)-4-Amino-5-oxopentanoate. L-Glutamyl-tRNA(Glu) + NADPH + H+ <=> (S)-4-Amino-5-oxopentanoate + tRNA(Glu) + NADP+ (R04109, EC 1.2.1.70). Catalysed by glutamyl-tRNA reductase: Desal_1970.
(2) (S)-4-Amino-5-oxopentanoate <=> 5-Aminolevulinate. 5-Aminolevulinate <=> (S)-4-Amino-5-oxopentanoate (R02272, EC 5.4.3.8). Catalysed by glutamate-1-semialdehyde 2,1-aminomutase: Desal_0753.
(3) 5-Aminolevulinate <=> Porphobilinogen. 2 5-Aminolevulinate <=> Porphobilinogen + 2 H2O (R00036, EC 4.2.1.24). Catalysed by porphobilinogen synthase: Desal_1241.
(4) Porphobilinogen <=> Hydroxymethylbilane. 4 Porphobilinogen + H2O <=> Hydroxymethylbilane + 4 Ammonia (R00084, EC 2.5.1.61). Catalysed by hydroxymethylbilane synthase: Desal_0642.
(5) Hydroxymethylbilane <=> Uroporphyrinogen III. Hydroxymethylbilane <=> Uroporphyrinogen III + H2O (R03165, EC 4.2.1.75). Catalysed by uroporphyrinogen III methyltransferase / synthase: Desal_0251.
(6) Uroporphyrinogen III <=> Precorrin 2. Reaction R03194 (Desal_0251), as in step 1 of module M00924.
(7) Precorrin 2 <=> Sirohydrochlorin. Reaction R03947 (Desal_1968), as in step 2 of module M00924.
(8) Sirohydrochlorin <=> Siroheme. Reaction R02864. No gene is listed for this step.

[Cobalamin biosynthesis, aerobic, uroporphyrinogen III => precorrin 2 => cobyrinate a,c-diamide (module M00925, partly present)]
(1) Uroporphyrinogen III <=> Precorrin 2. Reaction R03194 (Desal_0251), as in step 1 of module M00924.
(2) Precorrin 2 <=> Precorrin 3A. S-Adenosyl-L-methionine + Precorrin 2 <=> S-Adenosyl-L-homocysteine + Precorrin 3A + H+ (R03948, EC 2.1.1.130). Catalysed by precorrin-2/cobalt-factor-2 C20-methyltransferase: Desal_2303.
(3) Precorrin 3A <=> Precorrin 3B. Reaction R05217. No gene is listed for this step.
(4) Precorrin 3B <=> Precorrin 4. S-Adenosyl-L-methionine + Precorrin 3B <=> S-Adenosyl-L-homocysteine + Precorrin 4 (R05180, EC 2.1.1.131). Catalysed by precorrin-3B C17-methyltransferase / cobalt-factor III methyltransferase: Desal_0755.
(5) Precorrin 4 <=> Precorrin 5. S-Adenosyl-L-methionine + Precorrin 4 <=> S-Adenosyl-L-homocysteine + Precorrin 5 (R05181, EC 2.1.1.133). Catalysed by precorrin-4/cobalt-precorrin-4 C11-methyltransferase: Desal_0264.
(6) Precorrin 5 <=> Precorrin 6X. Reaction R05219. No gene is listed for this step.
(7) Precorrin 6X <=> Precorrin 6Y. Reaction R05150. No gene is listed for this step.
(8) Precorrin 6Y <=> Precorrin 8X. 2 S-Adenosyl-L-methionine + Precorrin 6Y <=> 2 S-Adenosyl-L-homocysteine + Precorrin 8X + CO2 (R05149, EC 2.1.1.132). Catalysed by precorrin-6B C5,15-methyltransferase / cobalt-precorrin-6B C5,C15-methyltransferase: Desal_0265.
(9) Precorrin 8X <=> Hydrogenobyrinate (R05177, EC 5.4.99.61). Catalysed by precorrin-8X/cobalt-precorrin-8 methylmutase: Desal_1524.
(10) Hydrogenobyrinate <=> Hydrogenobyrinate a,c diamide. Hydrogenobyrinate + 2 L-Glutamine + 2 ATP + 2 H2O <=> Hydrogenobyrinate a,c diamide + 2 Orthophosphate + 2 L-Glutamate + 2 ADP (R05224, EC 6.3.5.9). Catalysed by cobyrinic acid a,c-diamide synthase: Desal_0269, Desal_0790.
(11) Hydrogenobyrinate a,c diamide <=> Cob(II)yrinate a,c diamide. Reaction R05227. No gene is listed for this step.

[De novo pyrimidine biosynthesis, glutamine (+ PRPP) => UMP (module M00051, partly present)]
(1) L-Glutamine <=> Carbamoyl phosphate. 2 ATP + L-Glutamine + HCO3- + H2O <=> 2 ADP + Orthophosphate + L-Glutamate + Carbamoyl phosphate (R00575, EC 6.3.5.5). Catalysed by carbamoyl-phosphate synthase large subunit: Desal_2171, Desal_3605, Desal_3636; carbamoyl-phosphate synthase small subunit: Desal_0978.
(2) Carbamoyl phosphate <=> N-Carbamoyl-L-aspartate. Carbamoyl phosphate + L-Aspartate <=> Orthophosphate + N-Carbamoyl-L-aspartate (R01397, EC 2.1.3.2). Catalysed by aspartate carbamoyltransferase catalytic subunit: Desal_0017.
(3) N-Carbamoyl-L-aspartate <=> (S)-Dihydroorotate. (S)-Dihydroorotate + H2O <=> N-Carbamoyl-L-aspartate (R01993, EC 3.5.2.3). Catalysed by dihydroorotase: Desal_0016, Desal_2165.
(4) (S)-Dihydroorotate <=> Orotate. (S)-Dihydroorotate + NAD+ <=> Orotate + H+ + NADH (R01869, EC 1.3.1.14). Catalysed by dihydroorotate dehydrogenase electron transfer subunit: Desal_2158; dihydroorotate dehydrogenase (NAD+) catalytic subunit: Desal_2157.
(5) Orotate + 5-Phospho-alpha-D-ribose 1-diphosphate <=> Orotidine 5'-phosphate. Orotidine 5'-phosphate + Diphosphate <=> Orotate + 5-Phospho-alpha-D-ribose 1-diphosphate (R01870, EC 2.4.2.10). Catalysed by orotate phosphoribosyltransferase: Desal_2166.
(6) Orotidine 5'-phosphate <=> UMP. Orotidine 5'-phosphate <=> UMP + CO2 (R00965, EC 4.1.1.23). Catalysed by orotidine-5'-phosphate decarboxylase: Desal_2817.

[Pyrimidine deoxyribonucleotide biosynthesis, UDP => dTTP (module M00938, partly present)]
(1) UDP <=> dUDP. Reaction R02018 (Desal_0826), as in step 7 of module M00053.
(2) dUDP <=> dUTP. Reaction R02331 (Desal_1616), as in step 8 of module M00053.
(3) dUTP <=> dUMP. dUTP + H2O <=> dUMP + Diphosphate (R02100, EC 3.6.1.23). Catalysed by dUTP diphosphatase: Desal_1627.
(4) dUMP <=> dTMP. 5,10-Methylenetetrahydrofolate + dUMP + NADPH + H+ <=> Tetrahydrofolate + dTMP + NADP+ (R06613, EC 2.1.1.148). Catalysed by thymidylate synthase (FAD): Desal_3189.
(5) dTMP <=> dTDP. ATP + dTMP <=> ADP + dTDP (R02094, EC 2.7.4.9). Catalysed by dTMP kinase: Desal_1914.
(6) dTDP <=> dTTP. ATP + dTDP <=> ADP + dTTP (R02093, EC 2.7.4.6). Catalysed by nucleoside-diphosphate kinase: Desal_1616.

[PreQ1 biosynthesis, GTP => 7-Aminomethyl-7-deazaguanine (module M00988, partly present)]
(1) GTP <=> Formamidopyrimidine nucleoside triphosphate. Reaction R00428 (Desal_2991), as in step 1 of module M00126.
(2) Formamidopyrimidine nucleoside triphosphate <=> 2,5-Diaminopyrimidine nucleoside triphosphate. Reaction R05046 (Desal_2991), as in step 2 of module M00126.
(3) 2,5-Diaminopyrimidine nucleoside triphosphate <=> 2,5-Diamino-6-(5'-triphosphoryl-3',4'-trihydroxy-2'-oxopentyl)-amino-4-oxopyrimidine. Reaction R05048 (Desal_2991), as in step 3 of module M00126.
(4) 2,5-Diamino-6-(5'-triphosphoryl-3',4'-trihydroxy-2'-oxopentyl)-amino-4-oxopyrimidine <=> 7,8-Dihydroneopterin 3'-triphosphate. Reaction R04639 (Desal_2991), as in step 4 of module M00126.
(5) 7,8-Dihydroneopterin 3'-triphosphate <=> 6-Carboxy-5,6,7,8-tetrahydropterin. 7,8-Dihydroneopterin 3'-triphosphate + H2O <=> 6-Carboxy-5,6,7,8-tetrahydropterin + Acetaldehyde + Triphosphate (R09959, EC 4.1.2.50). Catalysed by 6-pyruvoyltetrahydropterin/6-carboxytetrahydropterin synthase: Desal_3346.
(6) 6-Carboxy-5,6,7,8-tetrahydropterin <=> 7-Carboxy-7-carbaguanine. Reaction R10002. No gene is listed for this step.
(7) 7-Carboxy-7-carbaguanine <=> 7-Cyano-7-carbaguanine. Reaction R09978. No gene is listed for this step.
(8) 7-Cyano-7-carbaguanine <=> 7-Aminomethyl-7-carbaguanine. 7-Aminomethyl-7-carbaguanine + 2 NADP+ <=> 7-Cyano-7-carbaguanine + 2 NADPH + 2 H+ (R07605, EC 1.7.1.13). Catalysed by 7-cyano-7-deazaguanine reductase: Desal_3296.

[Shikimate pathway, phosphoenolpyruvate + erythrose-4P => chorismate (module M00022, partly present)]
(1) Phosphoenolpyruvate + D-Erythrose 4-phosphate <=> 2-Dehydro-3-deoxy-D-arabino-heptonate 7-phosphate. Reaction R01826. No gene is listed for this step.
(2) 2-Dehydro-3-deoxy-D-arabino-heptonate 7-phosphate <=> 3-Dehydroquinate. 2-Dehydro-3-deoxy-D-arabino-heptonate 7-phosphate <=> 3-Dehydroquinate + Orthophosphate (R03083, EC 4.2.3.4). Catalysed by 3-dehydroquinate synthase: Desal_0807.
(3) 3-Dehydroquinate <=> 3-Dehydroshikimate. 3-Dehydroquinate <=> 3-Dehydroshikimate + H2O (R03084, EC 4.2.1.10). Catalysed by 3-dehydroquinate dehydratase II: Desal_1894.
(4) 3-Dehydroshikimate <=> Shikimate. Reaction R02413. No gene is listed for this step.
(5) Shikimate <=> Shikimate 3-phosphate. ATP + Shikimate <=> ADP + Shikimate 3-phosphate (R02412, EC 2.7.1.71). Catalysed by shikimate kinase: Desal_0636, Desal_1055.
(6) Shikimate 3-phosphate <=> 5-O-(1-Carboxyvinyl)-3-phosphoshikimate. Phosphoenolpyruvate + Shikimate 3-phosphate <=> Orthophosphate + 5-O-(1-Carboxyvinyl)-3-phosphoshikimate (R03460, EC 2.5.1.19). Catalysed by 3-phosphoshikimate 1-carboxyvinyltransferase: Desal_3062.
(7) 5-O-(1-Carboxyvinyl)-3-phosphoshikimate <=> Chorismate. 5-O-(1-Carboxyvinyl)-3-phosphoshikimate <=> Chorismate + Orthophosphate (R01714, EC 4.2.3.5). Catalysed by chorismate synthase: Desal_1056.

[NAD biosynthesis, aspartate => quinolinate => NAD (module M00115, partly present)]
(1) L-Aspartate <=> Iminoaspartate. L-Aspartate + Oxygen <=> Iminoaspartate + Hydrogen peroxide (R00481, EC 1.4.3.16). Catalysed by L-aspartate oxidase: Desal_1978.
(2) Iminoaspartate <=> Quinolinate. Reaction R04292. No gene is listed for this step.
(3) Quinolinate <=> Nicotinate D-ribonucleotide. Nicotinate D-ribonucleotide + Diphosphate + CO2 <=> Quinolinate + 5-Phospho-alpha-D-ribose 1-diphosphate (R03348, EC 2.4.2.19). Catalysed by nicotinate-nucleotide pyrophosphorylase (carboxylating): Desal_1976.
(4) Nicotinate D-ribonucleotide <=> Deamino-NAD+. ATP + Nicotinate D-ribonucleotide <=> Diphosphate + Deamino-NAD+ (R03005, EC 2.7.7.18). Catalysed by nicotinate-nucleotide adenylyltransferase: Desal_1536.
(5) Deamino-NAD+ <=> NAD+. ATP + Deamino-NAD+ + L-Glutamine + H2O <=> AMP + Diphosphate + NAD+ + L-Glutamate (R00257, EC 6.3.5.1). Catalysed by NAD+ synthase (glutamine-hydrolysing): Desal_2869.

[Pantothenate biosynthesis, valine/L-aspartate => pantothenate (module M00119, partly present)]
(1) L-Valine <=> 3-Methyl-2-oxobutanoic acid. Reaction R01214 (Desal_2302, Desal_2437), as in step 5 of module M00019.
(2) 3-Methyl-2-oxobutanoic acid <=> 2-Dehydropantoate. 5,10-Methylenetetrahydrofolate + 3-Methyl-2-oxobutanoic acid + H2O <=> Tetrahydrofolate + 2-Dehydropantoate (R01226, EC 2.1.2.11). Catalysed by 3-methyl-2-oxobutanoate hydroxymethyltransferase: Desal_0118.
(3) 2-Dehydropantoate <=> (R)-Pantoate. Reaction R02472. No gene is listed for this step.
(4) New starting compound: L-Aspartate <=> beta-Alanine. L-Aspartate <=> beta-Alanine + CO2 (R00489, EC 4.1.1.11, 4.1.1.15). Catalysed by aspartate 1-decarboxylase: Desal_2246; glutamate decarboxylase: Desal_3551.
(5) (R)-Pantoate + beta-Alanine <=> Pantothenate. ATP + (R)-Pantoate + beta-Alanine <=> AMP + Diphosphate + Pantothenate (R02473, EC 6.3.2.1). Catalysed by pantoate--beta-alanine ligase: Desal_1279.

[Assimilatory sulfate reduction, sulfate => H2S (module M00176, partly present)]
(1) Sulfate <=> Adenylyl sulfate. Reaction R00529 (Desal_0228), as in step 1 of module M00596.
(2) Adenylyl sulfate <=> 3'-Phosphoadenylyl sulfate. ATP + Adenylyl sulfate <=> ADP + 3'-Phosphoadenylyl sulfate (R00509, EC 2.7.1.25). Catalysed by adenylylsulfate kinase: Desal_2499, Desal_3653.
(3) 3'-Phosphoadenylyl sulfate <=> Sulfite. Thioredoxin + 3'-Phosphoadenylyl sulfate <=> Thioredoxin disulfide + Sulfite + Adenosine 3',5'-bisphosphate (R02021, EC 1.8.4.8). Catalysed by phosphoadenosine phosphosulfate reductase: Desal_0732.
(4) Sulfite <=> Hydrogen sulfide. Hydrogen sulfide + 3 NADP+ + 3 H2O <=> Sulfite + 3 NADPH + 3 H+ (R00858, EC 1.8.1.2). Catalysed by anaerobic sulfite reductase subunit C: Desal_2852.

[Fatty acid biosynthesis, initiation (module M00082, partly present)]
(1) Acetyl-CoA <=> Malonyl-CoA. ATP + Acetyl-CoA + HCO3- <=> ADP + Orthophosphate + Malonyl-CoA (R00742, EC 6.4.1.2). Catalysed by acetyl-CoA carboxylase carboxyl transferase subunit alpha: Desal_2328, Desal_2841.
